A KEGG organism pathway
Organism: Burkholderia pseudomallei NAU35A-3 (Prokaryotes > Bacteria > Betaproteobacteria > Burkholderia) (part 2 of 3)
Projected from a reference pathway through KEGG orthologs, so not all of it need apply to this organism.

## Reaction sequence 18 (genes listed for only part of it)
Step 3: L-Aspartate 4-semialdehyde <=> (2S,4S)-4-Hydroxy-2,3,4,5-tetrahydrodipicolinate. L-Aspartate 4-semialdehyde + Pyruvate <=> (2S,4S)-4-Hydroxy-2,3,4,5-tetrahydrodipicolinate + H2O (R10147, EC 4.3.3.7). Catalysed by 4-hydroxy-tetrahydrodipicolinate synthase: BBU_1241, dapA (BBU_1792), dapA (BBU_3305).
Step 4: (2S,4S)-4-Hydroxy-2,3,4,5-tetrahydrodipicolinate <=> 2,3,4,5-Tetrahydrodipicolinate. 2,3,4,5-Tetrahydrodipicolinate + NAD+ + H2O <=> (2S,4S)-4-Hydroxy-2,3,4,5-tetrahydrodipicolinate + NADH + H+ (R04198, EC 1.17.1.8). Catalysed by 4-hydroxy-tetrahydrodipicolinate reductase: dapB (BBU_2617). Alternatively: 2,3,4,5-Tetrahydrodipicolinate + NADP+ + H2O <=> (2S,4S)-4-Hydroxy-2,3,4,5-tetrahydrodipicolinate + NADPH + H+ (R04199, EC 1.17.1.8). Catalysed by 4-hydroxy-tetrahydrodipicolinate reductase: dapB.
Step 5: 2,3,4,5-Tetrahydrodipicolinate <=> LL-2,6-Diaminoheptanedioate. Reaction R07613. No gene is listed for this step.
Step 6: LL-2,6-Diaminoheptanedioate <=> meso-2,6-Diaminoheptanedioate (R02735, EC 5.1.1.7). Catalysed by diaminopimelate epimerase: dapF (BBU_1933).
Step 7: meso-2,6-Diaminoheptanedioate <=> L-Lysine. meso-2,6-Diaminoheptanedioate <=> L-Lysine + CO2 (R00451, EC 4.1.1.20). Catalysed by diaminopimelate decarboxylase: BBU_1636, lysA (BBU_2370), BBU_5816.

## Reaction sequence 19 (genes listed for only part of it)
Step 1: Ammonia <=> L-Glutamine. ATP + L-Glutamate + Ammonia <=> ADP + Orthophosphate + L-Glutamine (R00253, EC 6.3.1.2). Catalysed by glutamine synthetase: BBU_3225, glnA (BBU_3243), BBU_5576.
Step 2: L-Glutamine <=> Carbamoyl phosphate. 2 ATP + L-Glutamine + HCO3- + H2O <=> 2 ADP + Orthophosphate + L-Glutamate + Carbamoyl phosphate (R00575, EC 6.3.5.5). Catalysed by carbamoyl-phosphate synthase large subunit: carB (BBU_842); carbamoyl-phosphate synthase small subunit: carA (BBU_844).
Step 3: Carbamoyl phosphate <=> L-Citrulline. Carbamoyl phosphate + L-Ornithine <=> Orthophosphate + L-Citrulline (R01398, EC 2.1.3.3). Catalysed by ornithine carbamoyltransferase: argF (BBU_1311), argF (BBU_440).
Step 4: L-Citrulline <=> N-(L-Arginino)succinate. ATP + L-Citrulline + L-Aspartate <=> AMP + Diphosphate + N-(L-Arginino)succinate (R01954, EC 6.3.4.5). Catalysed by argininosuccinate synthase: argG (BBU_1841), argG (BBU_416).
Step 5: N-(L-Arginino)succinate <=> L-Arginine. N-(L-Arginino)succinate <=> Fumarate + L-Arginine (R01086, EC 4.3.2.1). Catalysed by argininosuccinate lyase: argH (BBU_1173), BBU_3350, BBU_410, argH (BBU_415).
Step 6: L-Arginine <=> CO2 + Ammonia. Reaction R13308. No gene is listed for this step.

## Reaction sequence 20 (genes listed for only part of it)
Step 1: D-Glucose 1-phosphate <=> ADP-glucose. Reaction R00948. No gene is listed for this step.
Step 2: ADP-glucose <=> Amylose. Reaction R02421. No gene is listed for this step.
Step 3: Amylose <=> Starch (R02110, EC 2.4.1.18). Catalysed by 1,4-alpha-glucan branching enzyme: glgB (BBU_791).
Step 4: Starch <=> Maltodextrin. Starch + n H2O <=> (n+1) Maltodextrin (R11261, EC 3.2.1.68). Catalysed by isoamylase: glgX (BBU_792).
Step 5: Maltodextrin <=> 1-alpha-D-[(1->4)-alpha-D-Glucosyl](n-1)-alpha-D-glucopyranoside (R01824, EC 5.4.99.15). Catalysed by (1->4)-alpha-D-glucan 1-alpha-D-glucosylmutase: treY (BBU_795).
Step 6: 1-alpha-D-[(1->4)-alpha-D-Glucosyl](n-1)-alpha-D-glucopyranoside <=> alpha,alpha-Trehalose. 1-alpha-D-[(1->4)-alpha-D-Glucosyl](n-1)-alpha-D-glucopyranoside + H2O <=> alpha,alpha-Trehalose + Maltodextrin (R11256, EC 3.2.1.141). Catalysed by maltooligosyltrehalose trehalohydrolase: treZ (BBU_793).

## Reaction sequence 21 (genes listed for only part of it)
Step 1: Dimethylallyl diphosphate + Isopentenyl diphosphate <=> Geranyl diphosphate. Dimethylallyl diphosphate + Isopentenyl diphosphate <=> Diphosphate + Geranyl diphosphate (R01658, EC 2.5.1.1). Catalysed by farnesyl diphosphate synthase: BBU_4252.
Step 2: Geranyl diphosphate + Isopentenyl diphosphate <=> trans,trans-Farnesyl diphosphate. Geranyl diphosphate + Isopentenyl diphosphate <=> Diphosphate + trans,trans-Farnesyl diphosphate (R02003, EC 2.5.1.10). Catalysed by farnesyl diphosphate synthase: BBU_4252.
Step 3: trans,trans-Farnesyl diphosphate + Isopentenyl diphosphate <=> Geranylgeranyl diphosphate. Reaction R02061. No gene is listed for this step.

## Further reactions
trans,trans-Farnesyl diphosphate <=> Presqualene diphosphate. 2 trans,trans-Farnesyl diphosphate <=> Diphosphate + Presqualene diphosphate (R00702, EC 2.5.1.21). Catalysed by farnesyl-diphosphate farnesyltransferase: BBU_5898.
Presqualene diphosphate <=> Squalene. Presqualene diphosphate + NADPH + H+ <=> Diphosphate + Squalene + NADP+ (R02872, EC 2.5.1.21). Catalysed by farnesyl-diphosphate farnesyltransferase: BBU_5898.
3-Oxo-OPC8-CoA <=> OPC6-CoA. OPC6-CoA + Acetyl-CoA <=> CoA + 3-Oxo-OPC8-CoA (R07891, EC 2.3.1.16). Catalysed by acetyl-CoA acyltransferase: BBU_121, BBU_1501.
3-Oxo-OPC6-CoA <=> OPC4-CoA. OPC4-CoA + Acetyl-CoA <=> CoA + 3-Oxo-OPC6-CoA (R07895, EC 2.3.1.16). Catalysed by acetyl-CoA acyltransferase: BBU_121, BBU_1501.
3-Oxo-OPC4-CoA <=> (+)-7-Isojasmonic acid CoA. (+)-7-Isojasmonic acid CoA + Acetyl-CoA <=> CoA + 3-Oxo-OPC4-CoA (R07899, EC 2.3.1.16). Catalysed by acetyl-CoA acyltransferase: BBU_121, BBU_1501.
Geranylgeranyl diphosphate <=> Prephytoene diphosphate. 2 Geranylgeranyl diphosphate <=> Diphosphate + Prephytoene diphosphate (R02065, EC 2.5.1.32). Catalysed by 15-cis-phytoene synthase: hpnD (BBU_78).
Prephytoene diphosphate <=> 15-cis-Phytoene. Prephytoene diphosphate <=> Diphosphate + 15-cis-Phytoene (R04218, EC 2.5.1.32). Catalysed by 15-cis-phytoene synthase: hpnD.
Acetyl-CoA <=> Acetoacetyl-CoA. 2 Acetyl-CoA <=> CoA + Acetoacetyl-CoA (R00238, EC 2.3.1.16, 2.3.1.9). Catalysed by acetyl-CoA C-acetyltransferase: BBU_121, BBU_1753, BBU_2041, BBU_231, BBU_237; acetyl-CoA acyltransferase: BBU_121, BBU_1501.
trans-Anhydromevalonate 5-phosphate <=> Isopentenyl phosphate. trans-Anhydromevalonate 5-phosphate <=> Isopentenyl phosphate + CO2 (R12895, EC 4.1.1.126). Catalysed by flavin prenyltransferase: BBU_2470.
5-Methylphenazine-1-carboxylate <=> Pyocyanine. 5-Methylphenazine-1-carboxylate + NADH + Oxygen <=> Pyocyanine + NAD+ + CO2 + H2O (R11346, EC 1.14.13.218). Catalysed by 5-methylphenazine-1-carboxylate 1-monooxygenase: phzS (BBU_3886).
Chorismate <=> Isochorismate (R01717, EC 5.4.4.2). Catalysed by salicylate biosynthesis isochorismate synthase: BBU_5464.
2-Phosphoglycolate <=> Glycolate. 2-Phosphoglycolate + H2O <=> Glycolate + Orthophosphate (R01334, EC 3.1.3.18). Catalysed by phosphoglycolate phosphatase: gph (BBU_2500), BBU_3108.
Glycolate + Oxygen <=> Glyoxylate + Hydrogen peroxide (R00475, EC 1.1.3.15). Catalysed by glycolate dehydrogenase FAD-linked subunit: BBU_2717; glycolate dehydrogenase FAD-binding subunit: BBU_2716; glycolate dehydrogenase iron-sulfur subunit: BBU_2715.
Hydrogen peroxide <=> Oxygen. 2 Hydrogen peroxide <=> Oxygen + 2 H2O (R00009, EC 1.11.1.6). Catalysed by catalase: BBU_2031, katE (BBU_3778), katB (BBU_5036).
Glyoxylate + L-Glutamate <=> 2-Oxoglutarate + Glycine. Glycine + 2-Oxoglutarate <=> Glyoxylate + L-Glutamate (R00372, EC 2.6.1.-). Catalysed by 2-aminoadipate transaminase: BBU_1104, BBU_4569.
Glycine <=> L-Serine. 5,10-Methylenetetrahydrofolate + Glycine + H2O <=> Tetrahydrofolate + L-Serine (R00945, EC 2.1.2.1). Catalysed by glycine hydroxymethyltransferase: BBU_2805, glyA2 (BBU_5499).
Hydroxypyruvate <=> D-Glycerate. D-Glycerate + NAD+ <=> Hydroxypyruvate + NADH + H+ (R01388, EC 1.1.1.81). Catalysed by glyoxylate/hydroxypyruvate/2-ketogluconate reductase: ghrB (BBU_276), BBU_3099; glyoxylate/hydroxypyruvate reductase: ghrA (BBU_1804).
Hydroxypyruvate <=> D-Glycerate. D-Glycerate + NADP+ <=> Hydroxypyruvate + NADPH + H+ (R01392, EC 1.1.1.79, 1.1.1.81). Catalysed by glyoxylate/hydroxypyruvate/2-ketogluconate reductase: ghrB, BBU_3099; glyoxylate/hydroxypyruvate reductase: ghrA.
Glycine <=> Ammonia. Glycine + Tetrahydrofolate + NAD+ <=> 5,10-Methylenetetrahydrofolate + Ammonia + CO2 + NADH + H+ (R01221, EC 1.4.1.27). Catalysed by glycine cleavage system P protein (glycine dehydrogenase): gcvP (BBU_2173); dihydrolipoyl dehydrogenase: lpdA (BBU_3263), lpdA (BBU_3719), lpdA (BBU_612); glycine cleavage system T protein (aminomethyltransferase): gcvT (BBU_2175); glycine cleavage system H protein: gcvH (BBU_2174).
Demethylmenaquinol <=> Menaquinol. Demethylmenaquinol + S-Adenosyl-L-methionine <=> Menaquinol + S-Adenosyl-L-homocysteine (R09736, EC 2.1.1.163). Catalysed by demethylmenaquinone methyltransferase / 2-methoxy-6-polyprenyl-1,4-benzoquinol methylase: BBU_1514.
3,4-Dihydroxy-L-phenylalanine <=> 4,5-seco-Dopa. 3,4-Dihydroxy-L-phenylalanine + Oxygen <=> 4,5-seco-Dopa (R08836, EC 1.13.11.-). Catalysed by 4,5-DOPA dioxygenase extradiol: BBU_2469.
D-Fructose 6-phosphate <=> D-Mannose 6-phosphate. D-Mannose 6-phosphate <=> D-Fructose 6-phosphate (R00772, EC 5.3.1.8). Catalysed by mannose-1-phosphate guanylyltransferase / mannose-6-phosphate isomerase: BBU_1546, BBU_2752, BBU_4179.
D-Mannose 6-phosphate <=> D-Mannose 1-phosphate (R01818, EC 5.4.2.8). Catalysed by phosphomannomutase / phosphoglucomutase: BBU_2898.
D-Mannose 1-phosphate <=> GDP-mannose. GTP + D-Mannose 1-phosphate <=> Diphosphate + GDP-mannose (R00885, EC 2.7.7.13). Catalysed by mannose-1-phosphate guanylyltransferase / mannose-6-phosphate isomerase: BBU_1546, BBU_2752, BBU_4179.
Isopenicillin N <=> Penicillin N (R04147, EC 5.1.1.17). Catalysed by isopenicillin-N epimerase: BBU_5206.
Tetracycline <=> Chlortetracycline. Tetracycline + FADH2 + Cl- + Oxygen + H+ <=> Chlortetracycline + FAD + 2 H2O (R11478, EC 1.14.19.49). Catalysed by tetracycline 7-halogenase / FADH2 O2-dependent halogenase: BBU_3997, BBU_5014.
Uroporphyrinogen III <=> Precorrin 2. 2 S-Adenosyl-L-methionine + Uroporphyrinogen III <=> 2 S-Adenosyl-L-homocysteine + Precorrin 2 (R03194, EC 2.1.1.107). Catalysed by uroporphyrin-III C-methyltransferase: cobA (BBU_1218), cobA (BBU_4811); uroporphyrinogen III methyltransferase / synthase: BBU_1164.
Anthranilate <=> Anthraniloyl-CoA. ATP + Anthranilate + CoA <=> AMP + Diphosphate + Anthraniloyl-CoA (R00982, EC 6.2.1.32). Catalysed by 2-aminobenzoate-CoA ligase: BBU_5566.
Anthraniloyl-CoA <=> 2-Methylquinolin-4-ol. Anthraniloyl-CoA + 2 Malonyl-CoA <=> 2-Methylquinolin-4-ol + 3 CO2 + 3 CoA (R12049, EC 2.3.1.-). Catalysed by acyl carrier protein: acpP (BBU_3119).
Indoleglycerol phosphate <=> Indole. Indoleglycerol phosphate <=> Indole + D-Glyceraldehyde 3-phosphate (R02340, EC 4.2.1.20). Catalysed by tryptophan synthase alpha chain: trpA; tryptophan synthase beta chain: trpB.
L-Methionine <=> S-Adenosyl-L-methionine. Orthophosphate + Diphosphate + S-Adenosyl-L-methionine <=> ATP + L-Methionine + H2O (R00177, EC 2.5.1.6). Catalysed by S-adenosylmethionine synthetase: metK (BBU_1931).
(2-Aminobenzoyl)acetyl-CoA <=> (2-Aminobenzoyl)acetate. (2-Aminobenzoyl)acetyl-CoA + H2O <=> (2-Aminobenzoyl)acetate + CoA (R11542, EC 3.1.2.32). Catalysed by 2-aminobenzoylacetyl-CoA thioesterase: BBU_5562.
L-4-Hydroxyphenylglycine + L-Arginine + L-Serine <=> Nocardicin G. 5 ATP + 3 L-4-Hydroxyphenylglycine + L-Arginine + L-Serine + H2O <=> 5 AMP + 5 Diphosphate + Nocardicin G + L-4-Hydroxyphenylglycyl-L-arginine (R10880). Catalysed by MbtH protein: BBU_421, mbtH (BBU_4787), BBU_484.
Phosphoenolpyruvate <=> 3-Phosphonopyruvate (R00661, EC 5.4.2.9). Catalysed by phosphoenolpyruvate phosphomutase: aepX (BBU_5436), aepX (BBU_5538).
3-Phosphonopyruvate <=> Phosphonoacetaldehyde. 3-Phosphonopyruvate <=> Phosphonoacetaldehyde + CO2 (R04053, EC 4.1.1.82). Catalysed by phosphonopyruvate decarboxylase: aepY (BBU_5437), aepY (BBU_5539).
Prephenate <=> L-Arogenate. Oxaloacetate + L-Arogenate <=> L-Aspartate + Prephenate (R01731, EC 2.6.1.57). Catalysed by aromatic-amino-acid transaminase: tyrB, BBU_5754.
L-Arogenate <=> L-Phenylalanine. L-Arogenate <=> L-Phenylalanine + H2O + CO2 (R00691, EC 4.2.1.51, 4.2.1.91). Catalysed by cyclohexadienyl dehydratase: pheC; chorismate mutase / prephenate dehydratase: pheA.
3-Dehydroshikimate <=> 3,4-Dihydroxybenzoate. 3-Dehydroshikimate <=> 3,4-Dihydroxybenzoate + H2O (R01627, EC 4.2.1.118). Catalysed by 3-dehydroshikimate dehydratase: BBU_5778.
L-Glutamate + L-Cysteine => gamma-L-Glutamyl-L-cysteine. ATP + L-Glutamate + L-Cysteine <=> ADP + Orthophosphate + gamma-L-Glutamyl-L-cysteine (R00894, EC 6.3.2.2). Catalysed by glutamate---cysteine ligase: gshA (BBU_1687), gshA (BBU_1998).
L-Histidine => Hercynine. L-Histidine + 3 S-Adenosyl-L-methionine + H+ <=> Hercynine + 3 S-Adenosyl-L-homocysteine (R01169, EC 2.1.1.44). Catalysed by L-histidine Nalpha-methyltransferase: BBU_5328.
trans,trans-Farnesyl diphosphate <=> di-trans,poly-cis-Undecaprenyl diphosphate. trans,trans-Farnesyl diphosphate + 8 Isopentenyl diphosphate <=> di-trans,poly-cis-Undecaprenyl diphosphate + 8 Diphosphate (R06447, EC 2.5.1.31). Catalysed by undecaprenyl diphosphate synthase: uppS (BBU_6).
trans,trans-Farnesyl diphosphate <=> all-trans-Octaprenyl diphosphate. trans,trans-Farnesyl diphosphate + 5 Isopentenyl diphosphate <=> all-trans-Octaprenyl diphosphate + 5 Diphosphate (R09248, EC 2.5.1.90). Catalysed by octaprenyl-diphosphate synthase: BBU_2551.
S-Farnesyl protein <=> Protein C-terminal S-farnesyl-L-cysteine. S-Farnesyl protein + H2O <=> Protein C-terminal S-farnesyl-L-cysteine + Peptide (R09845, EC 3.4.24.84). Catalysed by STE24 endopeptidase: BBU_3072.
Acyl-carrier protein + Malonyl-CoA <=> Malonyl-[acyl-carrier protein]. Malonyl-CoA + Acyl-carrier protein <=> CoA + Malonyl-[acyl-carrier protein] (R01626, EC 2.3.1.39). Catalysed by [acyl-carrier-protein] S-malonyltransferase: fabD (BBU_3117), mdcH (BBU_859).
Acetyl-CoA <=> Malonyl-CoA. ATP + Acetyl-CoA + HCO3- <=> ADP + Orthophosphate + Malonyl-CoA (R00742, EC 6.4.1.2). Catalysed by acetyl-CoA carboxylase, biotin carboxylase subunit: accC (BBU_2574), accC (BBU_5936); acetyl-CoA carboxylase carboxyl transferase subunit alpha: accA (BBU_3322); acetyl-CoA carboxylase carboxyl transferase subunit beta: accD (BBU_4332); acetyl-CoA carboxylase biotin carboxyl carrier protein: accB (BBU_2575), BBU_5935.
Acetaldehyde <=> Acetate. Acetaldehyde + NAD+ + H2O <=> Acetate + NADH + H+ (R00710, EC 1.2.1.3). Catalysed by aldehyde dehydrogenase (NAD+): BBU_1160, BBU_248.
Acetate <=> Acetyl-CoA. ATP + Acetate + CoA <=> AMP + Diphosphate + Acetyl-CoA (R00235, EC 6.2.1.1). Catalysed by acetyl-CoA synthetase: BBU_5428, acs (BBU_5734), BBU_810.
Propanoyl-CoA + Acetyl-CoA <=> 2-Methylacetoacetyl-CoA. Propanoyl-CoA + Acetyl-CoA <=> CoA + 2-Methylacetoacetyl-CoA (R00927, EC 2.3.1.16). Catalysed by acetyl-CoA acyltransferase: BBU_121, BBU_1501.
cis-beta-D-Glucosyl-2-hydroxycinnamate <=> cis-2-Hydroxycinnamate. cis-beta-D-Glucosyl-2-hydroxycinnamate + H2O <=> cis-2-Hydroxycinnamate + D-Glucose (R04998, EC 3.2.1.21). Catalysed by beta-glucosidase: BBU_4372.
Acetaldehyde <=> Acetate. Acetaldehyde + NADP+ + H2O <=> Acetate + NADPH + H+ (R00711, EC 1.2.1.-). Catalysed by aldehyde dehydrogenase: acoD (BBU_2166).
Malonyl-CoA <=> Dodecanoyl-[acyl-carrier protein]. Malonyl-CoA + Acetyl-CoA <=> Dodecanoyl-[acyl-carrier protein] (R11671). Catalysed by 3-oxoacyl-[acyl-carrier protein] reductase: BBU_1039, BBU_1161, fabG (BBU_3118), BBU_4800, BBU_5165; enoyl-[acyl-carrier protein] reductase I: fabI (BBU_3362), fabI (BBU_5319); [acyl-carrier-protein] S-malonyltransferase: fabD, mdcH.
Phosphoenolpyruvate + Glycerone <=> Pyruvate + Glycerone phosphate (R01012, EC 2.7.1.121). Catalysed by phosphoenolpyruvate---glycerone phosphotransferase subunit DhaK: BBU_5865.
Pyruvate <=> Phosphoenolpyruvate. ATP + Pyruvate + H2O <=> AMP + Phosphoenolpyruvate + Orthophosphate (R00199, EC 2.7.9.2). Catalysed by pyruvate, water dikinase: ppsA (BBU_22).
Pyruvate <=> Phosphoenolpyruvate. ATP + Pyruvate <=> ADP + Phosphoenolpyruvate (R00200, EC 2.7.1.40). Catalysed by pyruvate kinase: pyk (BBU_1382), pyk (BBU_3446).
Pyruvate <=> Acetyl-CoA. Pyruvate + CoA + NAD+ <=> Acetyl-CoA + CO2 + NADH + H+ (R00209, EC 1.2.1.104). Catalysed by pyruvate dehydrogenase E1 component: aceE (BBU_3261), aceE (BBU_4314); dihydrolipoyl dehydrogenase: lpdA; pyruvate dehydrogenase E2 component (dihydrolipoyllysine-residue acetyltransferase): aceF (BBU_3262).
Oxaloacetate <=> Phosphoenolpyruvate. GTP + Oxaloacetate <=> GDP + Phosphoenolpyruvate + CO2 (R00431, EC 4.1.1.32). Catalysed by phosphoenolpyruvate carboxykinase (GTP): BBU_869.
Oxaloacetate <=> Phosphoenolpyruvate. ITP + Oxaloacetate <=> IDP + Phosphoenolpyruvate + CO2 (R00726, EC 4.1.1.32). Catalysed by phosphoenolpyruvate carboxykinase (GTP): BBU_869.
4-Coumarate <=> 4-Hydroxystyrene. 4-Coumarate <=> 4-Hydroxystyrene + CO2 (R02952, EC 4.1.1.102). Catalysed by flavin prenyltransferase: BBU_2470.
Feruloyl-CoA <=> 4-Hydroxy-3-methoxyphenyl-beta-hydroxypropanoyl-CoA. Feruloyl-CoA + H2O <=> 4-Hydroxy-3-methoxyphenyl-beta-hydroxypropanoyl-CoA (R05772, EC 4.1.2.61). Catalysed by feruloyl-CoA hydratase/lyase: BBU_5259.
4-Hydroxy-3-methoxyphenyl-beta-hydroxypropanoyl-CoA <=> 4-Hydroxy-3-methoxy-benzaldehyde. 4-Hydroxy-3-methoxyphenyl-beta-hydroxypropanoyl-CoA <=> 4-Hydroxy-3-methoxy-benzaldehyde + Acetyl-CoA (R05773, EC 4.1.2.61). Catalysed by feruloyl-CoA hydratase/lyase: BBU_5259.
Sinapyl alcohol <=> Syringyl lignin (R03919, EC 1.11.1.21). Catalysed by catalase-peroxidase: katG (BBU_2695).
L-Tyrosine <=> 3,4-Dihydroxy-L-phenylalanine. L-Tyrosine + Oxygen <=> 3,4-Dihydroxy-L-phenylalanine + H2O (R00731, EC 1.14.18.1). Catalysed by tyrosinase: melO (BBU_4293).
L-Tyrosine <=> 3-(4-Hydroxyphenyl)pyruvate. L-Tyrosine + 2-Oxoglutarate <=> 3-(4-Hydroxyphenyl)pyruvate + L-Glutamate (R00734, EC 2.6.1.57, 2.6.1.9). Catalysed by histidinol-phosphate aminotransferase: hisC, BBU_419; aromatic-amino-acid transaminase: tyrB, BBU_5754.
Tyramine <=> Dopamine. Tyramine + Oxygen + NADH + H+ <=> Dopamine + NAD+ + H2O (R02383, EC 1.14.18.1). Catalysed by tyrosinase: melO.
Coniferyl alcohol <=> Guaiacyl lignin (R02596, EC 1.11.1.21). Catalysed by catalase-peroxidase: katG.
4-Coumaryl alcohol <=> p-Hydroxyphenyl lignin (R04007, EC 1.11.1.21). Catalysed by catalase-peroxidase: katG.
Dimethylallyl diphosphate <=> tRNA containing 6-isopentenyladenosine. Dimethylallyl diphosphate + tRNA adenine <=> Diphosphate + tRNA containing 6-isopentenyladenosine (R01122, EC 2.5.1.75). Catalysed by tRNA dimethylallyltransferase: miaA (BBU_2747).
Dimethylallyl diphosphate <=> 1-Hydroxy-2-methyl-2-butenyl 4-diphosphate. Dimethylallyl diphosphate + 2 Oxidized ferredoxin + H2O <=> 1-Hydroxy-2-methyl-2-butenyl 4-diphosphate + 2 Reduced ferredoxin + 2 H+ (R08210, EC 1.17.7.4). Catalysed by 4-hydroxy-3-methylbut-2-en-1-yl diphosphate reductase: ispH.
Menaquinone <=> Menaquinol. Menaquinone + H+ + NADH <=> Menaquinol + NAD+ (R02964, EC 1.6.5.2). Catalysed by NAD(P)H dehydrogenase (quinone): BBU_5945; NAD(P)H dehydrogenase (quinone): BBU_2290, wrbA (BBU_672).
Phenazine-1-carboxylate <=> 1-Hydroxyphenazine. Phenazine-1-carboxylate + NADH + Oxygen + H+ <=> 1-Hydroxyphenazine + NAD+ + CO2 + H2O (R11578, EC 1.14.13.218). Catalysed by 5-methylphenazine-1-carboxylate 1-monooxygenase: phzS.
Isochorismate <=> Salicylate. Isochorismate <=> Salicylate + Pyruvate (R06602, EC 4.2.99.21). Catalysed by isochorismate pyruvate lyase: pchB (BBU_5463).
Phylloquinol <=> Phylloquinone. Phylloquinone + NADH + H+ <=> Phylloquinol + NAD+ (R03816, EC 1.6.5.2). Catalysed by NAD(P)H dehydrogenase (quinone): BBU_5945; NAD(P)H dehydrogenase (quinone): BBU_2290, wrbA.
L-Valine <=> 3-Methyl-2-oxobutanoic acid. L-Valine + Pyruvate <=> 3-Methyl-2-oxobutanoic acid + L-Alanine (R01215, EC 2.6.1.66). Catalysed by alanine-synthesizing transaminase: BBU_173.
2-Oxoglutarate <=> Succinyl-CoA. 2-Oxoglutarate + CoA + NAD+ <=> Succinyl-CoA + CO2 + NADH + H+ (R08549, EC 1.2.1.105). Catalysed by 2-oxoglutarate dehydrogenase E1 component: sucA (BBU_614); dihydrolipoyl dehydrogenase: lpdA; 2-oxoglutarate dehydrogenase E2 component (dihydrolipoamide succinyltransferase): sucB (BBU_613).
L-Glutamate <=> 2-Oxoglutarate. 2 L-Glutamate + NADP+ <=> L-Glutamine + 2-Oxoglutarate + NADPH + H+ (R00114, EC 1.4.1.13). Catalysed by glutamate synthase (NADPH) large chain: BBU_2389; glutamate synthase (NADPH) small chain: gltD (BBU_2390).
L-Glutamate <=> L-Glutamyl 5-phosphate. ATP + L-Glutamate <=> ADP + L-Glutamyl 5-phosphate (R00239, EC 2.7.2.11). Catalysed by glutamate 5-kinase: proB (BBU_2555).
L-Glutamate <=> N-Acetyl-L-glutamate. Acetyl-CoA + L-Glutamate <=> CoA + N-Acetyl-L-glutamate (R00259, EC 2.3.1.1). Catalysed by glutamate N-acetyltransferase / amino-acid N-acetyltransferase: argJ (BBU_2540); amino-acid N-acetyltransferase: argA (BBU_3236).
N-Acetyl-L-glutamate <=> N-Acetyl-L-glutamate 5-phosphate. ATP + N-Acetyl-L-glutamate <=> ADP + N-Acetyl-L-glutamate 5-phosphate (R02649, EC 2.7.2.8). Catalysed by acetylglutamate kinase: argB (BBU_1944).
L-Glutamate + L-Aspartate 4-semialdehyde <=> 2-Oxoglutarate + L-2,4-Diaminobutanoate (R06977, EC 2.6.1.76). Catalysed by diaminobutyrate-2-oxoglutarate transaminase: BBU_1646, BBU_4392.
Uroporphyrinogen I <=> Coproporphyrinogen I. Uroporphyrinogen I <=> Coproporphyrinogen I + 4 CO2 (R04972, EC 4.1.1.37). Catalysed by uroporphyrinogen decarboxylase: hemE.
Coproporphyrinogen III <=> Coproporphyrin III. Coproporphyrinogen III + 3 Oxygen <=> Coproporphyrin III + 3 Hydrogen peroxide (R04178, EC 1.3.3.15). Catalysed by protoporphyrinogen/coproporphyrinogen III oxidase: BBU_4773.
Protoporphyrin <=> Magnesium protoporphyrin. ATP + Protoporphyrin + Magnesium cation + H2O <=> ADP + Orthophosphate + Magnesium protoporphyrin + 2 H+ (R03877, EC 6.6.1.1). Catalysed by magnesium chelatase subunit I: BBU_464.
Heme <=> Heme O. Heme + H2O + trans,trans-Farnesyl diphosphate <=> Heme O + Diphosphate (R07411, EC 2.5.1.141). Catalysed by heme o synthase: cyoE (BBU_1661).
Heme O <=> Heme A. Heme O + H2O + 2 Acceptor <=> Heme A + 2 Reduced acceptor (R07412, EC 1.17.99.9). Catalysed by heme a synthase: BBU_1662.
Heme <=> Biliverdin-IX-delta. Heme + 3 Reduced acceptor + 3 Oxygen <=> Biliverdin-IX-delta + CO + Fe2+ + 3 Acceptor + 3 H2O (R11816, EC 1.14.99.58). Catalysed by heme oxygenase (biliverdin-IX-beta and delta-forming): BBU_2257.
3-Phospho-D-glycerate <=> 3-Phospho-D-glyceroyl phosphate. ATP + 3-Phospho-D-glycerate <=> ADP + 3-Phospho-D-glyceroyl phosphate (R01512, EC 2.7.2.3). Catalysed by phosphoglycerate kinase: BBU_1383.
3-Phospho-D-glycerate <=> 3-Phosphonooxypyruvate. 3-Phospho-D-glycerate + NAD+ <=> 3-Phosphonooxypyruvate + NADH + H+ (R01513, EC 1.1.1.95). Catalysed by D-3-phosphoglycerate dehydrogenase / 2-oxoglutarate reductase: BBU_1982, BBU_948.
L-Serine <=> Pyruvate. L-Serine <=> Pyruvate + Ammonia (R00220, EC 4.3.1.17, 4.3.1.19). Catalysed by L-serine dehydratase: BBU_2171, BBU_4671; threonine dehydratase: ilvA (BBU_1518), ilvA (BBU_4772), psdht (BBU_65).
L-Serine <=> O-Phospho-L-serine. O-Phospho-L-serine + H2O <=> L-Serine + Orthophosphate (R00582, EC 3.1.3.3). Catalysed by phosphoserine phosphatase: serB (BBU_240), BBU_3502.
O-Phospho-L-serine <=> 3-Phosphonooxypyruvate. O-Phospho-L-serine + 2-Oxoglutarate <=> 3-Phosphonooxypyruvate + L-Glutamate (R04173, EC 2.6.1.52). Catalysed by phosphoserine aminotransferase: serC (BBU_3035), serC (BBU_3345).
L-Cystathionine <=> L-Homocysteine. L-Cystathionine + H2O <=> L-Homocysteine + Ammonia + Pyruvate (R01286, EC 4.4.1.13). Catalysed by cysteine-S-conjugate beta-lyase: metC (BBU_239).
L-Homocysteine <=> L-Methionine. 5-Methyltetrahydrofolate + L-Homocysteine <=> Tetrahydrofolate + L-Methionine (R00946, EC 2.1.1.13). Catalysed by 5-methyltetrahydrofolate--homocysteine methyltransferase: BBU_1737, metH (BBU_1738).
2-(2'-Methylthio)ethylmalic acid <=> 3-(2'-Methylthio)ethylmalic acid (R08620, EC 4.2.1.170). Catalysed by 3-isopropylmalate/(R)-2-methylmalate dehydratase large subunit: leuC.
2-Oxo-5-methylthiopentanoic acid <=> Homomethionine. 2-Oxo-5-methylthiopentanoic acid + L-Amino acid <=> Homomethionine + 2-Oxo acid (R08622, EC 2.6.1.-). Catalysed by branched-chain amino acid aminotransferase: ilvE.
L-Homocysteine <=> L-Methionine. 5-Methyltetrahydropteroyltri-L-glutamate + L-Homocysteine <=> Tetrahydropteroyltri-L-glutamate + L-Methionine (R04405, EC 2.1.1.14). Catalysed by 5-methyltetrahydropteroyltriglutamate--homocysteine methyltransferase: metE (BBU_3009).
D-Glycerate <=> 2-Phospho-D-glycerate. D-Glycerate + ATP <=> 2-Phospho-D-glycerate + ADP (R08572, EC 2.7.1.165). Catalysed by glycerate 2-kinase: BBU_3447, BBU_94.
2-Phospho-D-glycerate <=> Phosphoenolpyruvate. 2-Phospho-D-glycerate <=> Phosphoenolpyruvate + H2O (R00658, EC 4.2.1.11). Catalysed by enolase 1/2/3: eno (BBU_3293).
2-Phospho-D-glycerate <=> 3-Phospho-D-glycerate (R01518, EC 5.4.2.11). Catalysed by 2,3-bisphosphoglycerate-dependent phosphoglycerate mutase: gpmA (BBU_1680); 2,3-bisphosphoglycerate-dependent phosphoglycerate mutase: BBU_2658.
Ammonia <=> Carbamoyl phosphate. ATP + Ammonia + HCO3- <=> ADP + Carbamoyl phosphate + H2O (R00150, EC 2.7.2.2). Catalysed by carbamate kinase: arcC (BBU_441).
Ammonia <=> L-Glutamine. L-Glutamine + H2O <=> L-Glutamate + Ammonia (R00256, EC 3.5.1.2, 6.3.5.5). Catalysed by glutaminase: glsA (BBU_5418); carbamoyl-phosphate synthase large subunit: carB; carbamoyl-phosphate synthase small subunit: carA.
L-Proline <=> (S)-1-Pyrroline-5-carboxylate. L-Proline + NAD+ <=> (S)-1-Pyrroline-5-carboxylate + NADH + H+ (R01248, EC 1.5.1.2). Catalysed by pyrroline-5-carboxylate reductase: proC (BBU_2713).
L-Proline <=> (S)-1-Pyrroline-5-carboxylate. L-Proline + NADP+ <=> (S)-1-Pyrroline-5-carboxylate + NADPH + H+ (R01251, EC 1.5.1.2). Catalysed by pyrroline-5-carboxylate reductase: proC.
L-Proline <=> (S)-1-Pyrroline-5-carboxylate. L-Proline + Quinone <=> (S)-1-Pyrroline-5-carboxylate + Hydroquinone (R01253, EC 1.5.5.2). Catalysed by RHH-type transcriptional regulator, proline utilization regulon repressor / proline dehydrogenase / delta 1-pyrroline-5-carboxylate dehydrogenase: putA (BBU_2147).
ATP + Glycerol <=> ADP + sn-Glycerol 3-phosphate (R00847, EC 2.7.1.30). Catalysed by glycerol kinase: glpK (BBU_1464).
Links 1-Acylglycerol and Glycerol. 1-Acylglycerol + H2O <=> Glycerol + Fatty acid (R01351, EC 3.1.1.23). Catalysed by acylglycerol lipase: BBU_3050.
Links D-Glyceraldehyde and D-Glycerate. D-Glyceraldehyde + NAD+ + H2O <=> D-Glycerate + NADH + H+ (R01752, EC 1.2.1.3). Catalysed by aldehyde dehydrogenase (NAD+): BBU_1160, BBU_248.
Links Triacylglycerol and 1,2-Diacyl-sn-glycerol. Triacylglycerol + H2O <=> 1,2-Diacyl-sn-glycerol + Fatty acid (R02250, EC 3.1.1.3). Catalysed by triacylglycerol lipase: lip (BBU_3667), lipA (BBU_4281).
CDP-diacylglycerol <=> Phosphatidylserine. CDP-diacylglycerol + L-Serine <=> CMP + Phosphatidylserine (R01800, EC 2.7.8.8). Catalysed by CDP-diacylglycerol---serine O-phosphatidyltransferase: pssA (BBU_1005).
Phosphatidylserine <=> Phosphatidylethanolamine. Phosphatidylserine <=> Phosphatidylethanolamine + CO2 (R02055, EC 4.1.1.65). Catalysed by phosphatidylserine decarboxylase: BBU_1006, BBU_3729.
Phosphatidate <=> CDP-diacylglycerol. CTP + Phosphatidate <=> Diphosphate + CDP-diacylglycerol (R01799, EC 2.7.7.41). Catalysed by phosphatidate cytidylyltransferase: BBU_7.
Phosphatidate <=> 1-Acyl-sn-glycerol 3-phosphate. Phosphatidate + CoA <=> 1-Acyl-sn-glycerol 3-phosphate + Acyl-CoA (R02241, EC 2.3.1.51). Catalysed by 1-acyl-sn-glycerol-3-phosphate acyltransferase: BBU_1486, BBU_2876.
Phosphatidylcholine <=> 1,2-Diacyl-sn-glycerol. Phosphatidylcholine + H2O <=> 1,2-Diacyl-sn-glycerol + Choline phosphate (R01312, EC 3.1.4.3). Catalysed by phospholipase C: BBU_1800, BBU_3158, BBU_3558, BBU_4734, BBU_581.
1,2-Diacyl-sn-glycerol <=> Phosphatidate. ATP + 1,2-Diacyl-sn-glycerol <=> ADP + Phosphatidate (R02240, EC 2.7.1.107). Catalysed by diacylglycerol kinase (ATP): BBU_1016.

The pathway described above: Biosynthesis of secondary metabolites - Burkholderia pseudomallei NAU35A-3
KEGG pathway bpsa01110
